One subsystem of HOT1A3_DRAM_gapfill_model_SEED_model (wosnat/HOT1A3-model), a genome-scale metabolic model of an organism or community that the file does not name: 6 reactions and 5 genes.
The model file names no subsystems; reactions are grouped by the subsystem or pathway that their identifiers have in BiGG, VMH, KEGG or MetaCyc, so a group may be only a fragment of its pathway.

reaction | equation | compartment | EC | gene rule | PMID
sn-Glycero-3-phosphocholine glycerophosphohydrolase | H2O + Glycerophosphocholine => H+ + Glycerol-3-phosphate + Choline | cytosol_0 | 3.1.4.2, 3.1.4.46 | ACZ81_RS02170 or ACZ81_RS05940 | -
sn-Glycerol-3-phosphate:(acceptor) 2-oxidoreductase | FAD + H+ + Glycerol-3-phosphate <=> Glycerone-phosphate + FADH2 | cytosol_0 | 1.1.5.3, 1.1.99.5 | ACZ81_RS01025 | -
sn-Glycerol-3-phosphate:NADP+ 2-oxidoreductase | NADP + Glycerol-3-phosphate <=> NADPH + H+ + Glycerone-phosphate | cytosol_0 | 1.1.1.94 | ACZ81_RS02135 | -
sn-Glycerol-3-phosphate:NAD+ 2-oxidoreductase | NAD + Glycerol-3-phosphate <=> NADH + H+ + Glycerone-phosphate | cytosol_0 | 1.1.1.8, 1.1.1.94 | ACZ81_RS02135 | -
sn-Glycero-3-phosphoethanolamine glycerophosphohydrolase | H2O + Glycerophosphoethanolamine => H+ + Glycerol-3-phosphate + Aminoethanol | cytosol_0 | 3.1.4.2, 3.1.4.46 | ACZ81_RS05940 or ACZ81_RS02170 | -
Phsophatidyl-L-serine carboxy-lyase | H+ + ps_BS => CO2 + Phosphatidylethanolamine | cytosol_0 | 4.1.1.65 | ACZ81_RS02180 | -

Genes: ACZ81_RS01025, ACZ81_RS02135, ACZ81_RS02170, ACZ81_RS05940, ACZ81_RS02180

Subsystem: Glycerophospholipid metabolism